One subsystem of 230 (emmaatlls/git_repository_emma), a genome-scale metabolic model of an organism or community that the file does not name: 125 reactions and 60 genes.
The model file names no subsystems; reactions are grouped by the subsystem or pathway that their identifiers have in BiGG, VMH, KEGG or MetaCyc, so a group may be only a fragment of its pathway.

1. 2 Phosphoglycolate transport inout via proton symport
   2-Phosphoglycolate [extracellular space] + H+ [extracellular space] <-> 2-Phosphoglycolate [cytosol] + H+ [cytosol]
   MetaNetX MNXR94822

2. N acetyl D mannosamine proton symport
   N-Acetyl-D-mannosamine [extracellular space] + H+ [extracellular space] -> N-Acetyl-D-mannosamine [cytosol] + H+ [cytosol]
   MetaNetX MNXR95276

3. Dipeptide transport via ABC system ala-gln
   Ala-Gln [extracellular space] + ATP [cytosol] + H2O [cytosol] -> ADP [cytosol] + Ala-Gln [cytosol] + H+ [cytosol] + Phosphate [cytosol]
   Genes: OLAFBI_03473

4. Dipeptide transport via ABC system ala-gly
   L-alanylglycine [extracellular space] + ATP [cytosol] + H2O [cytosol] -> ADP [cytosol] + L-alanylglycine [cytosol] + H+ [cytosol] + Phosphate [cytosol]
   Genes: OLAFBI_03473

5. Dipeptide transport via ABC system ala-his
   Ala-His [extracellular space] + ATP [cytosol] + H2O [cytosol] -> ADP [cytosol] + Ala-His [cytosol] + H+ [cytosol] + Phosphate [cytosol]
   Genes: OLAFBI_03473

6. Dipeptide transport via ABC system ala-leu
   Ala-Leu [extracellular space] + ATP [cytosol] + H2O [cytosol] -> ADP [cytosol] + Ala-Leu [cytosol] + H+ [cytosol] + Phosphate [cytosol]
   Genes: OLAFBI_03473

7. Dipeptide transport via ABC system ala-thr
   Ala-L-Thr-L [extracellular space] + ATP [cytosol] + H2O [cytosol] -> ADP [cytosol] + Ala-L-Thr-L [cytosol] + H+ [cytosol] + Phosphate [cytosol]
   Genes: OLAFBI_03473

8. L-alanine transport via ABC system
   L-Alanine [extracellular space] + ATP [cytosol] + H2O [cytosol] -> ADP [cytosol] + L-Alanine [cytosol] + H+ [cytosol] + Phosphate [cytosol]
   Genes: OLAFBI_01234
   MetaNetX MNXR95703

9. L-arabinose transport via proton symport
   L-Arabinose [extracellular space] + H+ [extracellular space] -> L-Arabinose [cytosol] + H+ [cytosol]
   Genes: OLAFBI_00881 or OLAFBI_01951
   MetaNetX MNXR95936

10. L-aspartate transport via ABC system, EC 3.6.3.21
   L-Aspartate [extracellular space] + ATP [cytosol] + H2O [cytosol] -> ADP [cytosol] + L-Aspartate [cytosol] + H+ [cytosol] + Phosphate [cytosol]
   Genes: OLAFBI_01234
   Rhea 29039, 29040; MetaNetX MNXR96103

11. L aspartate reversible transport via proton symport
   L-Aspartate [extracellular space] + H+ [extracellular space] -> L-Aspartate [cytosol] + H+ [cytosol]
   Genes: OLAFBI_03560
   MetaNetX MNXR96106

12. Biotin ABC transporter
   ATP [cytosol] + Biotin [extracellular space] + H2O [cytosol] -> ADP [cytosol] + Biotin [cytosol] + H+ [cytosol] + Phosphate [cytosol]
   Genes: OLAFBI_02201

13. Calcium efflux  via ABC system, EC 3.6.3.8
   ATP [cytosol] + Calcium [cytosol] + H2O [cytosol] -> ADP [cytosol] + Calcium [extracellular space] + H+ [cytosol] + Phosphate [cytosol]
   Genes: OLAFBI_01322
   Rhea 18105, 18106; MetaNetX MNXR96435

14. Cytochrome c peroxidase
   2 Ferrocytochrome c C42H53FeN8O6S2 [cytosol] + Hydrogen peroxide [periplasm] -> 2 Ferricytochrome c C42H52FeN8O6S2 [cytosol] + 2 H2O [periplasm]
   Genes: OLAFBI_04642

15. Cadmium transport out via ABC system, EC 3.6.3.3, 3.6.3.46
   ATP [cytosol] + Cadmium [cytosol] + H2O [cytosol] -> ADP [cytosol] + Cadmium [extracellular space] + H+ [cytosol] + Phosphate [cytosol]
   Genes: OLAFBI_00250
   Rhea 12132, 12133; MetaNetX MNXR96495

16. Choline transport via ABC system
   ATP [cytosol] + Choline [extracellular space] + H2O [cytosol] -> ADP [cytosol] + Choline [cytosol] + H+ [cytosol] + Phosphate [cytosol]
   Genes: OLAFBI_00257 or OLAFBI_01234 or OLAFBI_04122 or OLAFBI_04418
   Rhea 38715, 38716; MetaNetX MNXR96691

17. Choline sulfate transport in via ABC system
   ATP [cytosol] + Choline sulfate [extracellular space] + H2O [cytosol] -> ADP [cytosol] + Choline sulfate [cytosol] + H+ [cytosol] + Phosphate [cytosol]
   Genes: OLAFBI_04122 or OLAFBI_04418
   MetaNetX MNXR96706

18. MNXR1163
   ATP [cytosol] + Chsterol c [extracellular space] + H2O [cytosol] -> ADP [cytosol] + Chsterol c [cytosol] + H+ [cytosol] + Phosphate [cytosol]
   Genes: OLAFBI_01235

19. L-carnitine transport via ABC system
   ATP [cytosol] + L-Carnitine [extracellular space] + H2O [cytosol] -> ADP [cytosol] + L-Carnitine [cytosol] + H+ [cytosol] + Phosphate [cytosol]
   Genes: OLAFBI_04122 or OLAFBI_04418
   Rhea 38719, 38720; MetaNetX MNXR96905

20. L-cysteine transport via ABC system, EC 3.6.3.21
   ATP [cytosol] + L-Cysteine [extracellular space] + H2O [cytosol] -> ADP [cytosol] + L-Cysteine [cytosol] + H+ [cytosol] + Phosphate [cytosol]
   Genes: OLAFBI_01234 or OLAFBI_02540
   Rhea 29783, 29784; MetaNetX MNXR97025

21. Major Facilitator(MFS) TCDB:2.A.1.14.6
   Chloride [extracellular space] <-> Chloride [cytosol]
   Genes: OLAFBI_01437 or OLAFBI_01911 or OLAFBI_04520
   Rhea 29823, 29824; MetaNetX MNXR96797

22. Dodecanoate transport via proton symport
   Dodecanoate (n-C12:0) [periplasm] + H+ [periplasm] -> Dodecanoate (n-C12:0) [cytosol] + H+ [cytosol]
   MetaNetX MNXR97210

23. Dipeptide transport via ABC system  ala asp
   Ala L asp L [extracellular space] + ATP [cytosol] + H2O [cytosol] -> ADP [cytosol] + Ala L asp L [cytosol] + H+ [cytosol] + Phosphate [cytosol]
   Genes: OLAFBI_03473
   Rhea 37263, 37264; MetaNetX MNXR97467

24. Dipeptide transport via ABC system  gly glu
   ATP [cytosol] + Gly glu L [extracellular space] + H2O [cytosol] -> ADP [cytosol] + Gly glu L [cytosol] + H+ [cytosol] + Phosphate [cytosol]
   Genes: OLAFBI_03473
   MetaNetX MNXR97468

25. Dipeptide transport via ABC system  met ala
   ATP [cytosol] + H2O [cytosol] + Met L ala L C8H16N2O3S [extracellular space] -> ADP [cytosol] + H+ [cytosol] + Met L ala L C8H16N2O3S [cytosol] + Phosphate [cytosol]
   Genes: OLAFBI_03473
   MetaNetX MNXR97470

26. Dipeptide transport via ABC system  gly asp
   ATP [cytosol] + Gly asp L [extracellular space] + H2O [cytosol] -> ADP [cytosol] + Gly asp L [cytosol] + H+ [cytosol] + Phosphate [cytosol]
   Genes: OLAFBI_03473
   MetaNetX MNXR142734

27. Dipeptide transport via ABC system  gly pro L
   ATP [cytosol] + Gly pro L C7H12N2O3 [extracellular space] + H2O [cytosol] -> ADP [cytosol] + Gly pro L C7H12N2O3 [cytosol] + H+ [cytosol] + Phosphate [cytosol]
   Genes: OLAFBI_03473
   MetaNetX MNXR97472

28. Dipeptide transport via ABC system  cgly
   ATP [cytosol] + Cys Gly [extracellular space] + H2O [cytosol] -> ADP [cytosol] + Cys Gly [cytosol] + H+ [cytosol] + Phosphate [cytosol]
   Genes: OLAFBI_03473
   MetaNetX MNXR96656

29. Dipeptide transport via ABC system  ala glu
   Ala L glu L [extracellular space] + ATP [cytosol] + H2O [cytosol] -> ADP [cytosol] + Ala L glu L [cytosol] + H+ [cytosol] + Phosphate [cytosol]
   Genes: OLAFBI_03473
   MetaNetX MNXR97474

30. Dipeptide transport via ABC system  gly asn
   ATP [cytosol] + Gly asn L [extracellular space] + H2O [cytosol] -> ADP [cytosol] + Gly asn L [cytosol] + H+ [cytosol] + Phosphate [cytosol]
   Genes: OLAFBI_03473
   MetaNetX MNXR97479

31. Iron (II) transport via ABC system
   ATP [cytosol] + Fe2+ [extracellular space] + H2O [cytosol] -> ADP [cytosol] + Fe2+ [cytosol] + H+ [cytosol] + Phosphate [cytosol]
   Genes: OLAFBI_02180 or OLAFBI_02201 or OLAFBI_02985 or OLAFBI_04015
   MetaNetX MNXR99504

32. Iron (III) transport via ABC system, EC 3.6.3.30
   ATP [cytosol] + Iron (Fe3+) [extracellular space] + H2O [cytosol] -> ADP [cytosol] + Iron (Fe3+) [cytosol] + H+ [cytosol] + Phosphate [cytosol]
   Genes: OLAFBI_02181 or OLAFBI_02348 or OLAFBI_03930
   Rhea 12332, 12333; MetaNetX MNXR99525

33. Iron  III  dicitrate transport via ABC system
   ATP [cytosol] + 2 Citrate [extracellular space] + Iron (Fe3+) [extracellular space] + H2O [cytosol] -> ADP [cytosol] + 2 Citrate [cytosol] + Iron (Fe3+) [cytosol] + H+ [cytosol] + Phosphate [cytosol]
   Genes: OLAFBI_02180
   MetaNetX MNXR99538

34. D-fructose transport in via proton symport (periplasm)
   D-Fructose [periplasm] + H+ [periplasm] -> D-Fructose [cytosol] + H+ [cytosol]
   Genes: OLAFBI_03973
   MetaNetX MNXR99664

35. Fumarate reversible transport via symport
   Fumarate [extracellular space] + H+ [extracellular space] -> Fumarate [cytosol] + H+ [cytosol]
   Genes: OLAFBI_01455 or OLAFBI_01796
   MetaNetX MNXR99713

36. Galactose transport via PTS
   D-Galactose [extracellular space] + Phosphoenolpyruvate [cytosol] <-> D-Galactose 6-phosphate [cytosol] + Pyruvate [cytosol]

37. D galactose transport in via proton symport
   D-Galactose [extracellular space] + H+ [extracellular space] -> D-Galactose [cytosol] + H+ [cytosol]
   Genes: OLAFBI_00881 or OLAFBI_01506 or OLAFBI_03447 or OLAFBI_04356
   Rhea 29019, 29020; MetaNetX MNXR100026

38. D gluconate transport via proton symport
   D Gluconate [extracellular space] + H+ [extracellular space] -> D Gluconate [cytosol] + H+ [cytosol]
   Rhea 28831, 28832; MetaNetX MNXR100209

39. D-gluconate transport via proton symport, reversible
   D-Gluconate [extracellular space] + H+ [extracellular space] -> D-Gluconate [cytosol] + H+ [cytosol]
   Genes: OLAFBI_01214
   Rhea 28831, 28832; MetaNetX MNXR100209

40. L-glutamine transport via ABC system, EC 3.6.3.21
   ATP [cytosol] + L-Glutamine [extracellular space] + H2O [cytosol] -> ADP [cytosol] + L-Glutamine [cytosol] + H+ [cytosol] + Phosphate [cytosol]
   Genes: OLAFBI_00257 or OLAFBI_01234 or OLAFBI_02540
   Rhea 29895, 29896; MetaNetX MNXR100258

41. Glucan transport via ATP transporter
   ATP [cytosol] + Beta-1,3/1,4-glucan (Barley, n=6, Glc beta1->3,4 Glc) [extracellular space] + H2O [cytosol] -> ADP [cytosol] + Beta-1,3/1,4-glucan (Barley, n=6, Glc beta1->3,4 Glc) [cytosol] + H+ [cytosol] + Phosphate [cytosol]
   MetaNetX MNXR100279

42. Glucan transport via ATP transporter
   ATP [cytosol] + Beta-1,3/1,4-glucan (Barley, n=4, Glc beta1->3,4 Glc) [extracellular space] + H2O [cytosol] -> ADP [cytosol] + Beta-1,3/1,4-glucan (Barley, n=4, Glc beta1->3,4 Glc) [cytosol] + H+ [cytosol] + Phosphate [cytosol]
   MetaNetX MNXR100280

43. L-glutamate transport via ABC system, EC 3.6.3.21
   ATP [cytosol] + L-Glutamate [extracellular space] + H2O [cytosol] -> ADP [cytosol] + L-Glutamate [cytosol] + H+ [cytosol] + Phosphate [cytosol]
   Genes: OLAFBI_01234
   Rhea 29035, 29036; MetaNetX MNXR100299

44. L glutamate transport via proton symport  reversible
   L-Glutamate [extracellular space] + H+ [extracellular space] -> L-Glutamate [cytosol] + H+ [cytosol]
   Genes: OLAFBI_03560
   MetaNetX MNXR100300

45. Na+/glutamate symport
   L-Glutamate [extracellular space] + Sodium [extracellular space] -> L-Glutamate [cytosol] + Sodium [cytosol]
   Genes: OLAFBI_01519 or OLAFBI_03560
   Rhea 29031, 29032; MetaNetX MNXR100285

46. Glycine betaine transport via ABC system
   ATP [cytosol] + Glycine betaine [extracellular space] + H2O [cytosol] -> ADP [cytosol] + Glycine betaine [cytosol] + H+ [cytosol] + Phosphate [cytosol]
   Genes: OLAFBI_00257 or OLAFBI_01234 or OLAFBI_04122
   Rhea 32783, 32784; MetaNetX MNXR100314

47. Gly-Cys ABC transporters
   ATP [cytosol] + Gly-Cys [extracellular space] + H2O [cytosol] -> ADP [cytosol] + Gly-Cys [cytosol] + Phosphate [cytosol]
   Genes: OLAFBI_03473

48. Dipeptide transport via ABC system gly-gln
   ATP [cytosol] + Gly-Gln [extracellular space] + H2O [cytosol] -> ADP [cytosol] + Gly-Gln [cytosol] + H+ [cytosol] + Phosphate [cytosol]
   Genes: OLAFBI_03473

49. Tripeptide transport
   ATP [cytosol] + Glycine-glycine-glutamine tripeptide [extracellular space] + H2O [cytosol] -> ADP [cytosol] + Glycine-glycine-glutamine tripeptide [cytosol] + H+ [cytosol] + Phosphate [cytosol]
   Genes: OLAFBI_03473

50. Gly-Leu ABC transporters
   ATP [cytosol] + Gly-Leu [extracellular space] + H2O [cytosol] -> ADP [cytosol] + Gly-Leu [cytosol] + Phosphate [cytosol]
   Genes: OLAFBI_03473

51. Dipeptide transport via ABC system gly-met
   ATP [cytosol] + Gly-Met [extracellular space] + H2O [cytosol] -> ADP [cytosol] + Gly-Met [cytosol] + H+ [cytosol] + Phosphate [cytosol]
   Genes: OLAFBI_03473

52. Gly-Phe ABC transporters
   ATP [cytosol] + Gly-Phe [extracellular space] + H2O [cytosol] -> ADP [cytosol] + Gly-Phe [cytosol] + Phosphate [cytosol]
   Genes: OLAFBI_03473

53. Gly-Try ABC transporters
   ATP [cytosol] + Gly-Tyr [extracellular space] + H2O [cytosol] -> ADP [cytosol] + Gly-Tyr [cytosol] + Phosphate [cytosol]
   Genes: OLAFBI_03473

54. Glutathione transport
   ATP [cytosol] + Reduced glutathione [extracellular space] + H2O [cytosol] -> ADP [cytosol] + Reduced glutathione [cytosol] + H+ [cytosol] + Phosphate [cytosol]
   Genes: OLAFBI_01234 or OLAFBI_02201 or OLAFBI_02540

55. H2s transport (diffusion)
   Hydrogen sulfide [cytosol] <-> Hydrogen sulfide [extracellular space]
   Genes: none (spontaneous)
   MetaNetX MNXR100494

56. Hexadecanoate transport via proton symport
   H+ [periplasm] + Hexadecanoate (n-C16:0) [periplasm] -> H+ [cytosol] + Hexadecanoate (n-C16:0) [cytosol]
   MetaNetX MNXR100583

57. Heme transport via ABC system, EC 3.6.3.41
   ATP [cytosol] + H2O [cytosol] + Protoheme [extracellular space] -> ADP [cytosol] + H+ [cytosol] + Protoheme [cytosol] + Phosphate [cytosol]
   Genes: OLAFBI_02180
   Rhea 19261, 19262; MetaNetX MNXR100597

58. L-histidine transport via ABC system, EC 3.6.3.21
   ATP [cytosol] + H2O [cytosol] + L-Histidine [extracellular space] -> ADP [cytosol] + H+ [cytosol] + L-Histidine [cytosol] + Phosphate [cytosol]
   Genes: OLAFBI_01234 or OLAFBI_02201
   Rhea 29891, 29892; MetaNetX MNXR100644

59. L-isoleucine transport via ABC system
   ATP [cytosol] + H2O [cytosol] + L-Isoleucine [extracellular space] -> ADP [cytosol] + H+ [cytosol] + L-Isoleucine [cytosol] + Phosphate [cytosol]
   Genes: OLAFBI_01234
   Rhea 29819, 29820; MetaNetX MNXR100821

60. Inositol transport in via ABC transport
   ATP [cytosol] + H2O [cytosol] + Myo-Inositol [extracellular space] -> ADP [cytosol] + H+ [cytosol] + Myo-Inositol [cytosol] + Phosphate [cytosol]
   Genes: OLAFBI_02540
   MetaNetX MNXR100846

61. Potassium ABC transporter, EC 3.6.3.10, 3.6.3.12
   ATP [cytosol] + H2O [cytosol] + Potassium [extracellular space] -> ADP [cytosol] + H+ [cytosol] + Potassium [cytosol] + Phosphate [cytosol]
   Genes: (OLAFBI_04114 and OLAFBI_04115) or (OLAFBI_04114 and OLAFBI_04115 and OLAFBI_04116)
   Rhea 16777, 16778; MetaNetX MNXR100657

62. Potassium transport via uniport (facilitated diffusion)
   Potassium [extracellular space] <-> Potassium [cytosol]
   Genes: OLAFBI_00147 or OLAFBI_02153
   Rhea 29463, 29464; MetaNetX MNXR100950

63. Cysteate transport via ABC system
   L-Cysteate [extracellular space] + ATP [cytosol] + H2O [cytosol] -> L-Cysteate [cytosol] + ADP [cytosol] + H+ [cytosol] + Phosphate [cytosol]
   Genes: OLAFBI_00647
   MetaNetX MNXR101033

64. L-leucine transport via ABC system
   ATP [cytosol] + H2O [cytosol] + L-Leucine [extracellular space] -> ADP [cytosol] + H+ [cytosol] + L-Leucine [cytosol] + Phosphate [cytosol]
   Genes: OLAFBI_01234
   Rhea 29807, 29808; MetaNetX MNXR101054

65. Laminoribiose transport via ABC-transporter
   ATP [cytosol] + H2O [cytosol] + Laminaribiose [extracellular space] -> ADP [cytosol] + H+ [cytosol] + Laminaribiose [cytosol] + Phosphate [cytosol]
   MetaNetX MNXR101099

66. Tripeptide transport
   ATP [cytosol] + H2O [cytosol] + Lysine-glutamine-glycine tripeptide [extracellular space] -> ADP [cytosol] + H+ [cytosol] + Lysine-glutamine-glycine tripeptide [cytosol] + Phosphate [cytosol]
   Genes: OLAFBI_03473

67. L lysine transport out via proton antiport reversible
   H+ [extracellular space] + L-Lysine [cytosol] -> H+ [cytosol] + L-Lysine [extracellular space]
   Genes: OLAFBI_01884
   MetaNetX MNXR101267

68. MALTHPabc
   ATP [cytosol] + H2O [cytosol] + Maltoheptaose [extracellular space] -> ADP [cytosol] + H+ [cytosol] + Maltoheptaose [cytosol] + Phosphate [cytosol]
   MetaNetX MNXR101352

69. L malate reversible transport via proton symport
   H+ [extracellular space] + L-Malate [extracellular space] -> H+ [cytosol] + L-Malate [cytosol]
   Genes: OLAFBI_01455 or OLAFBI_01796
   MetaNetX MNXR101372

70. Namalate symporter
   L-Malate [extracellular space] + Sodium [extracellular space] -> L-Malate [cytosol] + Sodium [cytosol]
   Genes: OLAFBI_01796
   MetaNetX MNXR101368

71. D-methionine transport via ABC system
   ATP [cytosol] + H2O [cytosol] + D-Methionine [extracellular space] -> ADP [cytosol] + H+ [cytosol] + D-Methionine [cytosol] + Phosphate [cytosol]
   Genes: OLAFBI_01234 or OLAFBI_02540 or OLAFBI_04122
   Rhea 29767, 29768; MetaNetX MNXR101472

72. L methionine R oxide transport via ABC system
   ATP [cytosol] + H2O [cytosol] + L methionine R oxide [extracellular space] -> ADP [cytosol] + H+ [cytosol] + L methionine R oxide [cytosol] + Phosphate [cytosol]
   Genes: OLAFBI_01234 or OLAFBI_04122
   MetaNetX MNXR101487

73. L methionine S oxide transport via ABC system
   ATP [cytosol] + H2O [cytosol] + L Methionine S oxide [extracellular space] -> ADP [cytosol] + H+ [cytosol] + L Methionine S oxide [cytosol] + Phosphate [cytosol]
   Genes: OLAFBI_01234 or OLAFBI_04122
   MetaNetX MNXR101482

74. L-methionine transport via ABC system
   ATP [cytosol] + H2O [cytosol] + L-Methionine [extracellular space] -> ADP [cytosol] + H+ [cytosol] + L-Methionine [cytosol] + Phosphate [cytosol]
   Genes: OLAFBI_01234 or OLAFBI_02540 or OLAFBI_04122
   Rhea 29779, 29780; MetaNetX MNXR101489

75. Magnesium transport in/out via permease (no H+)
   Magnesium [cytosol] <-> Magnesium [extracellular space]
   Genes: OLAFBI_00071 or OLAFBI_02226 or OLAFBI_02333 or OLAFBI_02895
   Rhea 29827, 29828; MetaNetX MNXR101507

76. Manganese transport via ABC system, EC 3.6.3.35
   ATP [cytosol] + H2O [cytosol] + Manganese [extracellular space] -> ADP [cytosol] + H+ [cytosol] + Manganese [cytosol] + Phosphate [cytosol]
   Genes: OLAFBI_01438 or OLAFBI_03930
   Rhea 17365, 17366; MetaNetX MNXR101680

77. Manganese transport in via proton symport
   H+ [extracellular space] + Manganese [extracellular space] -> H+ [cytosol] + Manganese [cytosol]
   Genes: OLAFBI_02960
   Rhea 29007, 29008; MetaNetX MNXR101681

78. Methanesulfonate transport via ABC system
   ATP [cytosol] + H2O [cytosol] + Methanesulfonate [extracellular space] -> ADP [cytosol] + H+ [cytosol] + Methanesulfonate [cytosol] + Phosphate [cytosol]
   Genes: OLAFBI_00647
   MetaNetX MNXR101741

79. Octadecanoate transport via proton symport
   H+ [periplasm] + Octadecanoate (n-C18:0) [periplasm] -> H+ [cytosol] + Octadecanoate (n-C18:0) [cytosol]
   MetaNetX MNXR102142

80. Octadecenoate transport via proton symport
   H+ [periplasm] + Octadecenoate (n-C18:1) [periplasm] -> H+ [cytosol] + Octadecenoate (n-C18:1) [cytosol]
   MetaNetX MNXR102143

81. Phosphate transport via ABC system, EC 3.6.3.27
   ATP [cytosol] + H2O [cytosol] + Phosphate [extracellular space] -> ADP [cytosol] + H+ [cytosol] + 2 Phosphate [cytosol]
   Genes: OLAFBI_02601
   Rhea 24440, 24441; MetaNetX MNXR102870

82. Inorganic diphosphatase (sodium translocation)
   H2O [cytosol] + Sodium [cytosol] + Diphosphate [cytosol] -> H+ [cytosol] + Sodium [extracellular space] + 2 Phosphate [cytosol]
   Genes: OLAFBI_03525
   MetaNetX MNXR103072

83. L-proline transport via ABC system
   ATP [cytosol] + H2O [cytosol] + L-Proline [extracellular space] -> ADP [cytosol] + H+ [cytosol] + Phosphate [cytosol] + L-Proline [cytosol]
   Genes: OLAFBI_01234 or OLAFBI_02201
   Rhea 29815, 29816; MetaNetX MNXR103210

84. Putrescine transport via ABC system, EC 3.6.3.31
   ATP [cytosol] + H2O [cytosol] + Putrescine [extracellular space] -> ADP [cytosol] + H+ [cytosol] + Phosphate [cytosol] + Putrescine [cytosol]
   Genes: OLAFBI_02348
   Rhea 29995, 29996; MetaNetX MNXR103338

85. Agmatine/putrescine antiporter (periplasm)
   Agmatine [periplasm] + Putrescine [cytosol] <-> Agmatine [cytosol] + Putrescine [periplasm]
   MetaNetX MNXR95553

86. Raffinose transport in via proton symport
   H+ [extracellular space] + Raffinose [extracellular space] -> H+ [cytosol] + Raffinose [cytosol]
   MetaNetX MNXR103416

87. Riboflavin transport in via proton symport
   H+ [extracellular space] + Riboflavin C17H20N4O6 [extracellular space] -> H+ [cytosol] + Riboflavin C17H20N4O6 [cytosol]
   Genes: OLAFBI_02201
   MetaNetX MNXR104030

88. L-rhamnose transport (ATP-dependent)
   ATP [cytosol] + H2O [cytosol] + L-Rhamnose [extracellular space] -> ADP [cytosol] + H+ [cytosol] + Phosphate [cytosol] + L-Rhamnose [cytosol]
   Genes: OLAFBI_02201
   MetaNetX MNXR104040

89. Tripeptide transport
   ATP [cytosol] + H2O [cytosol] + Serine-glutamine-glycine tripeptide [extracellular space] -> ADP [cytosol] + H+ [cytosol] + Phosphate [cytosol] + Serine-glutamine-glycine tripeptide [cytosol]
   Genes: OLAFBI_03473

90. SKMt2
   H+ [extracellular space] + Shikimate [extracellular space] -> H+ [cytosol] + Shikimate [cytosol]
   Genes: OLAFBI_01971
   Rhea 28971, 28972; MetaNetX MNXR104393

91. Siderophore Mediated Iron Acquisition: Staphyloferrin A transport via ABC
   ATP [cytosol] + H2O [cytosol] + Iron bound extracellular staphyloferrin B [extracellular space] -> ADP [cytosol] + Fe2+ [cytosol] + H+ [cytosol] + Phosphate [cytosol] + Staphyloferrin B [cytosol]

92. STFRNBt
   Staphyloferrin B [cytosol] -> Staphyloferrin B [extracellular space]
   Genes: OLAFBI_04356

93. Siderophore Mediated Iron Acquisition: Staphyloferrin B transport via ABC
   ATP [cytosol] + H2O [cytosol] + Iron bound extracellular staphyloferrin A [extracellular space] -> ADP [cytosol] + Fe2+ [cytosol] + H+ [cytosol] + Phosphate [cytosol] + Staphyloferrin A [cytosol]
   Genes: OLAFBI_02180

94. STFRNAt
   Staphyloferrin A [cytosol] -> Staphyloferrin A [extracellular space]
   Genes: OLAFBI_03315

95. Sulfate transport in via proton symport
   H+ [extracellular space] + Sulfate [extracellular space] -> H+ [cytosol] + Sulfate [cytosol]
   Genes: OLAFBI_03910
   Rhea 28574, 28575; MetaNetX MNXR104466

96. Spermidine transport via ABC system, EC 3.6.3.31
   ATP [cytosol] + H2O [cytosol] + Spermidine [extracellular space] -> ADP [cytosol] + H+ [cytosol] + Phosphate [cytosol] + Spermidine [cytosol]
   Genes: OLAFBI_02348
   Rhea 29999, 30000; MetaNetX MNXR104494

97. Sucrose transport via PEP:Pyr PTS
   Phosphoenolpyruvate [cytosol] + Sucrose [extracellular space] -> Pyruvate [cytosol] + Sucrose 6-phosphate [cytosol]
   MetaNetX MNXR104643

98. Sulfate transport via ABC system, EC 3.6.3.25
   ATP [cytosol] + H2O [cytosol] + Sulfate [extracellular space] -> ADP [cytosol] + H+ [cytosol] + Phosphate [cytosol] + Sulfate [cytosol]
   Genes: OLAFBI_02201
   Rhea 10192, 10193; MetaNetX MNXR104655

99. Sulfur diffusion
   Sulfur [extracellular space] <-> Sulfur [cytosol]
   Genes: none (spontaneous)
   MetaNetX MNXR138845

100. Taurine transport via ABC system, EC 3.6.3.36
   ATP [cytosol] + H2O [cytosol] + Taurine [extracellular space] -> ADP [cytosol] + H+ [cytosol] + Phosphate [cytosol] + Taurine [cytosol]
   Genes: OLAFBI_00647
   Rhea 14613, 14614; MetaNetX MNXR104732

101. Thiosulfate permease
   H+ [extracellular space] + Thiosulfate [extracellular space] -> H+ [cytosol] + Thiosulfate [cytosol]
   Genes: OLAFBI_01866

102. Thiosulfate transport via ABC system, EC 3.6.3.25
   ATP [cytosol] + H2O [cytosol] + Thiosulfate [extracellular space] -> ADP [cytosol] + H+ [cytosol] + Phosphate [cytosol] + Thiosulfate [cytosol]
   Genes: OLAFBI_02201
   Rhea 29871, 29872; MetaNetX MNXR104964

103. L-valine transport via ABC system
   ATP [cytosol] + H2O [cytosol] + L-Valine [extracellular space] -> ADP [cytosol] + H+ [cytosol] + Phosphate [cytosol] + L-Valine [cytosol]
   Genes: OLAFBI_01234
   Rhea 29803, 29804; MetaNetX MNXR105187

104. Xylotriose ABC transport
   ATP [cytosol] + H2O [cytosol] + Xylotriose [extracellular space] -> ADP [cytosol] + H+ [cytosol] + Phosphate [cytosol] + Xylotriose [cytosol]
   MetaNetX MNXR105250

105. Oligo-xylan ABC transport
   ATP [cytosol] + H2O [cytosol] + Xylan (4 backbone units, 1 glcur side chain) [extracellular space] -> ADP [cytosol] + H+ [cytosol] + Phosphate [cytosol] + Xylan (4 backbone units, 1 glcur side chain) [cytosol]
   MetaNetX MNXR105251

106. Xylobiose ABC transport
   ATP [cytosol] + H2O [cytosol] + Xylobiose [extracellular space] -> ADP [cytosol] + H+ [cytosol] + Phosphate [cytosol] + Xylobiose [cytosol]
   MetaNetX MNXR105252

107. D-xylose transport via ABC system
   ATP [cytosol] + H2O [cytosol] + D-Xylose [extracellular space] -> ADP [cytosol] + H+ [cytosol] + Phosphate [cytosol] + D-Xylose [cytosol]
   Genes: OLAFBI_01004
   Rhea 29899, 29900; MetaNetX MNXR105268

108. D-xylose transport in via proton symport
   H+ [extracellular space] + D-Xylose [extracellular space] -> H+ [cytosol] + D-Xylose [cytosol]
   Genes: OLAFBI_00881 or OLAFBI_01420
   Rhea 28959, 28960; MetaNetX MNXR105271

109. Zinc transport via ABC system, EC 3.6.3.5
   ATP [cytosol] + H2O [cytosol] + Zinc [extracellular space] -> ADP [cytosol] + H+ [cytosol] + Phosphate [cytosol] + Zinc [cytosol]
   Genes: OLAFBI_00031 or OLAFBI_00250 or OLAFBI_02201 or OLAFBI_03930
   Rhea 29795, 29796; MetaNetX MNXR105281

110. Facilitated diffusion
   Folate [extracellular space] -> Folate [cytosol]
   Genes: OLAFBI_02201
   MetaNetX MNXR105408

111. Acetoin transport via ABC system
   R Acetoin [extracellular space] + ATP [cytosol] + H2O [cytosol] -> R Acetoin [cytosol] + ADP [cytosol] + H+ [cytosol] + Phosphate [cytosol]
   Genes: OLAFBI_02582 or OLAFBI_03730
   MetaNetX MNXR95424

112. Acetoin efflux  via ABC system
   R Acetoin [cytosol] + ATP [cytosol] + H2O [cytosol] -> R Acetoin [extracellular space] + ADP [cytosol] + H+ [cytosol] + Phosphate [cytosol]
   Genes: OLAFBI_03730
   MetaNetX MNXR95425

113. Cobalt (Co+2) transport via diffusion (extracellular to cytoplasm)
   Co2+ [cytosol] <-> Co2+ [extracellular space]
   Genes: OLAFBI_00071 or OLAFBI_02226 or OLAFBI_02333
   Rhea 28578, 28579; MetaNetX MNXR96821

114. Cobalt transport via ABC system
   ATP [cytosol] + Co2+ [extracellular space] + H2O [cytosol] -> ADP [cytosol] + Co2+ [cytosol] + H+ [cytosol] + Phosphate [cytosol]
   Genes: OLAFBI_01997
   Rhea 32779, 32780; MetaNetX MNXR96862

115. Copper transport via ABC system, EC 3.6.3.4
   ATP [cytosol] + Copper [extracellular space] + H2O [cytosol] -> ADP [cytosol] + Copper [cytosol] + H+ [cytosol] + Phosphate [cytosol]
   Genes: OLAFBI_02261
   Rhea 10376, 10377; MetaNetX MNXR96952

116. Copper export via ATPase, EC 3.6.3.4
   ATP [cytosol] + Copper [cytosol] + H2O [cytosol] -> ADP [cytosol] + Copper [extracellular space] + H+ [cytosol] + Phosphate [cytosol]
   Genes: OLAFBI_02261 or OLAFBI_04705
   Rhea 10376, 10377; MetaNetX MNXR96950

117. Nickel transport via ABC system, EC 3.6.3.24
   ATP [cytosol] + H2O [cytosol] + Nickel [extracellular space] -> ADP [cytosol] + H+ [cytosol] + Nickel [cytosol] + Phosphate [cytosol]
   Genes: OLAFBI_01234
   Rhea 15557, 15558; MetaNetX MNXR101959

118. Nickel transport in/out via permease(noH+)
   Nickel [cytosol] <-> Nickel [extracellular space]
   Genes: OLAFBI_00071
   Rhea 29831, 29832; MetaNetX MNXR101958

119. D-ribose transport via ABC system, EC 3.6.3.17
   ATP [cytosol] + H2O [cytosol] + D-Ribose [extracellular space] -> ADP [cytosol] + H+ [cytosol] + Phosphate [cytosol] + D-Ribose [cytosol]
   Genes: OLAFBI_01421 or OLAFBI_01493
   Rhea 29903, 29904; MetaNetX MNXR104034

120. D ribose transport out via ABC system
   ATP [cytosol] + H2O [cytosol] + D-Ribose [cytosol] -> ADP [cytosol] + H+ [cytosol] + Phosphate [cytosol] + D-Ribose [extracellular space]
   Genes: OLAFBI_01421
   Rhea 29903, 29904; MetaNetX MNXR104035

Boundary reactions, extracellular space, both ways: Methanethiol; Dihydroxyacetone; 1-deoxy-D-xylulose; 3-[(3aS,4S,5R,7aS)-5-hydroxy-7a-methyl-1-oxo-octahydro-1H-indene-4-carboxylate.

Boundary reactions, extracellular space, leaves the system: Pimelate.

Genes: OLAFBI_02582, OLAFBI_03730, OLAFBI_03473, OLAFBI_01234, OLAFBI_00881, OLAFBI_01951, OLAFBI_03560, OLAFBI_02201, OLAFBI_01322, OLAFBI_04642, OLAFBI_00250, OLAFBI_00257, OLAFBI_04122, OLAFBI_04418, OLAFBI_01235, OLAFBI_00071, OLAFBI_02226, OLAFBI_02333, OLAFBI_01997, OLAFBI_02540, OLAFBI_01437, OLAFBI_01911, OLAFBI_04520, OLAFBI_02261, OLAFBI_04705, OLAFBI_02180, OLAFBI_02985, OLAFBI_04015, OLAFBI_02181, OLAFBI_02348, OLAFBI_03930, OLAFBI_03973, OLAFBI_01455, OLAFBI_01796, OLAFBI_01506, OLAFBI_03447, OLAFBI_04356, OLAFBI_01214, OLAFBI_01519, OLAFBI_04114, OLAFBI_04115, OLAFBI_04116, OLAFBI_00147, OLAFBI_02153, OLAFBI_00647, OLAFBI_01884, OLAFBI_02895, OLAFBI_01438, OLAFBI_02960, OLAFBI_02601, OLAFBI_03525, OLAFBI_01421, OLAFBI_01493, OLAFBI_01971, OLAFBI_03910, OLAFBI_03315, OLAFBI_01866, OLAFBI_01004, OLAFBI_01420, OLAFBI_00031

Subsystem: Transport